A KEGG organism pathway
Organism: Aquirufa antheringensis (Prokaryotes > Bacteria > Bacteroidota > Aquirufa)
Projected from a reference pathway through KEGG orthologs, so not all of it need apply to this organism.

Reaction sequence 1:
(1) L-Glutamate => L-Glutamyl-tRNA(Glu). tRNA(Glu) + L-Glutamate + ATP <=> L-Glutamyl-tRNA(Glu) + Diphosphate + AMP (R05578, EC 6.1.1.17). Catalysed by glutamyl-tRNA synthetase: G9X63_03390.
(2) L-Glutamyl-tRNA(Glu) => (S)-4-Amino-5-oxopentanoate. L-Glutamyl-tRNA(Glu) + NADPH + H+ <=> (S)-4-Amino-5-oxopentanoate + tRNA(Glu) + NADP+ (R04109, EC 1.2.1.70). Catalysed by glutamyl-tRNA reductase: G9X63_02165.
(3) (S)-4-Amino-5-oxopentanoate => 5-Aminolevulinate. 5-Aminolevulinate <=> (S)-4-Amino-5-oxopentanoate (R02272, EC 5.4.3.8). Catalysed by glutamate-1-semialdehyde 2,1-aminomutase: hemL (G9X63_10620).
(4) 5-Aminolevulinate => Porphobilinogen. 2 5-Aminolevulinate <=> Porphobilinogen + 2 H2O (R00036, EC 4.2.1.24). Catalysed by porphobilinogen synthase: hemB (G9X63_05695).
(5) Porphobilinogen => Hydroxymethylbilane. 4 Porphobilinogen + H2O <=> Hydroxymethylbilane + 4 Ammonia (R00084, EC 2.5.1.61). Catalysed by hydroxymethylbilane synthase: hemC (G9X63_07795).
(6) Hydroxymethylbilane => Uroporphyrinogen III. Hydroxymethylbilane <=> Uroporphyrinogen III + H2O (R03165, EC 4.2.1.75). Catalysed by uroporphyrinogen-III synthase: G9X63_07725.
(7) Uroporphyrinogen III => Coproporphyrinogen III. Uroporphyrinogen III <=> Coproporphyrinogen III + 4 CO2 (R03197, EC 4.1.1.37). Catalysed by uroporphyrinogen decarboxylase: hemE (G9X63_02500).
(8) Coproporphyrinogen III => Protoporphyrinogen IX. Coproporphyrinogen III + Oxygen <=> Protoporphyrinogen IX + 2 CO2 + 2 H2O (R03220, EC 1.3.3.3). Catalysed by coproporphyrinogen III oxidase: hemF (G9X63_00265). Alternatively: Coproporphyrinogen III + 2 S-Adenosyl-L-methionine <=> Protoporphyrinogen IX + 2 CO2 + 2 L-Methionine + 2 5'-Deoxyadenosine (R06895, EC 1.3.98.3). Catalysed by oxygen-independent coproporphyrinogen III oxidase: hemN (G9X63_05575).
(9) Protoporphyrinogen IX => Protoporphyrin. Protoporphyrinogen IX + 3 Acceptor <=> Protoporphyrin + 3 Reduced acceptor (R12605, EC 1.3.99.-). Catalysed by protoporphyrinogen IX oxidase: G9X63_07405.
(10) Protoporphyrin => Heme. Protoporphyrin + Fe2+ <=> Heme + 2 H+ (R00310, EC 4.98.1.1). Catalysed by protoporphyrin/coproporphyrin ferrochelatase: hemH (G9X63_08890).

Reaction sequence 2:
(1) UMP <=> UDP. ATP + UMP <=> ADP + UDP (R00158, EC 2.7.4.22). Catalysed by uridylate kinase: G9X63_07940.
(2) UDP <=> UTP. ATP + UDP <=> ADP + UTP (R00156, EC 2.7.4.6). Catalysed by nucleoside-diphosphate kinase: G9X63_02425.
(3) UTP => CTP. ATP + UTP + Ammonia <=> ADP + Orthophosphate + CTP (R00571, EC 6.3.4.2). Catalysed by CTP synthase: G9X63_10610. Alternatively: ATP + UTP + L-Glutamine + H2O <=> ADP + Orthophosphate + CTP + L-Glutamate (R00573, EC 6.3.4.2). Catalysed by CTP synthase: G9X63_10610.
(4) CTP <=> CDP. ATP + CDP <=> ADP + CTP (R00570, EC 2.7.4.6). Catalysed by nucleoside-diphosphate kinase: G9X63_02425.

Reaction sequence 3:
(1) L-Aspartate => Iminoaspartate. L-Aspartate + Oxygen <=> Iminoaspartate + Hydrogen peroxide (R00481, EC 1.4.3.16). Catalysed by L-aspartate oxidase: nadB (G9X63_02680).
(2) Iminoaspartate => Quinolinate. Quinolinate + 2 H2O + Orthophosphate <=> Iminoaspartate + Glycerone phosphate (R04292, EC 2.5.1.72). Catalysed by quinolinate synthase: nadA (G9X63_02745).
(3) Quinolinate => Nicotinate D-ribonucleotide. Nicotinate D-ribonucleotide + Diphosphate + CO2 <=> Quinolinate + 5-Phospho-alpha-D-ribose 1-diphosphate (R03348, EC 2.4.2.19). Catalysed by nicotinate-nucleotide pyrophosphorylase (carboxylating): nadC (G9X63_02750).
(4) Nicotinate D-ribonucleotide => Deamino-NAD+. ATP + Nicotinate D-ribonucleotide <=> Diphosphate + Deamino-NAD+ (R03005, EC 2.7.7.18). Catalysed by nicotinate-nucleotide adenylyltransferase: G9X63_06460.
(5) Deamino-NAD+ => NAD+. ATP + Deamino-NAD+ + L-Glutamine + H2O <=> AMP + Diphosphate + NAD+ + L-Glutamate (R00257, EC 6.3.5.1). Catalysed by NAD+ synthase (glutamine-hydrolysing): nadE (G9X63_00465).

Reaction sequence 4:
(1) Pimeloyl-[acyl-carrier protein] => 8-Amino-7-oxononanoate. Pimeloyl-[acyl-carrier protein] + L-Alanine <=> 8-Amino-7-oxononanoate + Acyl-carrier protein + CO2 (R10124, EC 2.3.1.47). Catalysed by 8-amino-7-oxononanoate synthase: G9X63_07505.
(2) New starting compound: Pimeloyl-CoA => 8-Amino-7-oxononanoate. Pimeloyl-CoA + L-Alanine <=> 8-Amino-7-oxononanoate + CoA + CO2 (R03210, EC 2.3.1.47). Catalysed by 8-amino-7-oxononanoate synthase: G9X63_07505.
(3) 8-Amino-7-oxononanoate => 7,8-Diaminononanoate. S-Adenosyl-L-methionine + 8-Amino-7-oxononanoate <=> S-Adenosyl-4-methylthio-2-oxobutanoate + 7,8-Diaminononanoate (R03231, EC 2.6.1.62). Catalysed by adenosylmethionine---8-amino-7-oxononanoate aminotransferase: bioA (G9X63_07495).
(4) 7,8-Diaminononanoate => Dethiobiotin. ATP + 7,8-Diaminononanoate + CO2 <=> ADP + Orthophosphate + Dethiobiotin (R03182, EC 6.3.3.3). Catalysed by dethiobiotin synthetase: bioD (G9X63_07500).
(5) Dethiobiotin => Biotin. Dethiobiotin + Sulfur donor + 2 S-Adenosyl-L-methionine + 2 e- + 2 H+ <=> Biotin + 2 L-Methionine + 2 5'-Deoxyadenosine (R01078, EC 2.8.1.6). Catalysed by biotin synthase: bioB (G9X63_01900).

Reaction sequence 5:
(1) IMP => N6-(1,2-Dicarboxyethyl)-AMP. GTP + IMP + L-Aspartate <=> GDP + Orthophosphate + N6-(1,2-Dicarboxyethyl)-AMP (R01135, EC 6.3.4.4). Catalysed by adenylosuccinate synthase: G9X63_02655.
(2) N6-(1,2-Dicarboxyethyl)-AMP => AMP. N6-(1,2-Dicarboxyethyl)-AMP <=> Fumarate + AMP (R01083, EC 4.3.2.2). Catalysed by adenylosuccinate lyase: purB (G9X63_01225).
(3) AMP => ADP. ATP + AMP <=> 2 ADP (R00127, EC 2.7.4.3). Catalysed by adenylate kinase: G9X63_07780.
(4) ADP => ATP. ATP + NDP <=> ADP + Nucleoside triphosphate (R00331, EC 2.7.4.6). Catalysed by nucleoside-diphosphate kinase: G9X63_02425.

Reaction sequence 6:
(1) Octanoyl-[acp] => [Lipoyl-carrier protein E2]-N6-octanoyl-L-lysine. Octanoyl-[acp] + Lipoyl-carrier protein E2 <=> [Lipoyl-carrier protein E2]-N6-octanoyl-L-lysine + Acyl-carrier protein (R12427, EC 2.3.1.181). Catalysed by lipoyl(octanoyl) transferase: lipB (G9X63_05230).
(2) [Lipoyl-carrier protein E2]-N6-octanoyl-L-lysine => Enzyme N6-(dihydrolipoyl)lysine. [Lipoyl-carrier protein E2]-N6-octanoyl-L-lysine + [Fe-S] cluster scaffold protein carrying a [4Fe-4S]2+ cluster + 2 S-Adenosyl-L-methionine + 2 Reduced [2Fe-2S] ferredoxin + 8 H+ <=> Enzyme N6-(dihydrolipoyl)lysine + [Fe-S] cluster scaffold protein + 2 Hydrogen sulfide + 4 Fe2+ + 2 L-Methionine + 2 5'-Deoxyadenosine + 2 Oxidized [2Fe-2S] ferredoxin (R12423, EC 2.8.1.8). Catalysed by lipoyl synthase: lipA (G9X63_00825).
(3) From the substrate of step 1: Octanoyl-[acp] => [Glycine cleavage system H]-N6-octanoyl-L-lysine. Octanoyl-[acp] + Glycine cleavage system H <=> [Glycine cleavage system H]-N6-octanoyl-L-lysine + Acyl-carrier protein (R12428, EC 2.3.1.181). Catalysed by lipoyl(octanoyl) transferase: lipB.
(4) [Glycine cleavage system H]-N6-octanoyl-L-lysine => Dihydrolipoylprotein. [Glycine cleavage system H]-N6-octanoyl-L-lysine + [Fe-S] cluster scaffold protein carrying a [4Fe-4S]2+ cluster + 2 S-Adenosyl-L-methionine + 2 Reduced [2Fe-2S] ferredoxin + 8 H+ <=> Dihydrolipoylprotein + [Fe-S] cluster scaffold protein + 2 Hydrogen sulfide + 4 Fe2+ + 2 L-Methionine + 2 5'-Deoxyadenosine + 2 Oxidized [2Fe-2S] ferredoxin (R12424, EC 2.8.1.8). Catalysed by lipoyl synthase: lipA.

Reaction sequence 7 (genes listed for only part of it):
(1) GTP => 2,5-Diamino-6-(5-phospho-D-ribosylamino)pyrimidin-4(3H)-one. GTP + 4 H2O <=> Formate + 2,5-Diamino-6-(5-phospho-D-ribosylamino)pyrimidin-4(3H)-one + 2 Orthophosphate (R00425, EC 3.5.4.25). Catalysed by 3,4-dihydroxy 2-butanone 4-phosphate synthase / GTP cyclohydrolase II: G9X63_03480.
(2) 2,5-Diamino-6-(5-phospho-D-ribosylamino)pyrimidin-4(3H)-one => 5-Amino-6-(5'-phosphoribosylamino)uracil. 2,5-Diamino-6-(5-phospho-D-ribosylamino)pyrimidin-4(3H)-one + H2O <=> 5-Amino-6-(5'-phosphoribosylamino)uracil + Ammonia (R03459, EC 3.5.4.26). Catalysed by diaminohydroxyphosphoribosylaminopyrimidine deaminase / 5-amino-6-(5-phosphoribosylamino)uracil reductase: ribD (G9X63_06315).
(3) 5-Amino-6-(5'-phosphoribosylamino)uracil => 5-Amino-6-(5'-phospho-D-ribitylamino)uracil. 5-Amino-6-(5'-phospho-D-ribitylamino)uracil + NADP+ <=> 5-Amino-6-(5'-phosphoribosylamino)uracil + NADPH + H+ (R03458, EC 1.1.1.193). Catalysed by diaminohydroxyphosphoribosylaminopyrimidine deaminase / 5-amino-6-(5-phosphoribosylamino)uracil reductase: ribD.
(4) 5-Amino-6-(5'-phospho-D-ribitylamino)uracil => 5-Amino-6-(1-D-ribitylamino)uracil. Reaction R07280. No gene is listed for this step.
(5) New starting compound: D-Ribulose 5-phosphate => L-3,4-Dihydroxybutan-2-one 4-phosphate. D-Ribulose 5-phosphate <=> L-3,4-Dihydroxybutan-2-one 4-phosphate + Formate (R07281, EC 4.1.99.12). Catalysed by 3,4-dihydroxy 2-butanone 4-phosphate synthase / GTP cyclohydrolase II: G9X63_03480.
(6) 5-Amino-6-(1-D-ribitylamino)uracil + L-3,4-Dihydroxybutan-2-one 4-phosphate => 6,7-Dimethyl-8-(D-ribityl)lumazine. 5-Amino-6-(1-D-ribitylamino)uracil + L-3,4-Dihydroxybutan-2-one 4-phosphate <=> 6,7-Dimethyl-8-(D-ribityl)lumazine + 2 H2O + Orthophosphate (R04457, EC 2.5.1.78). Catalysed by 6,7-dimethyl-8-ribityllumazine synthase: G9X63_06935.
(7) 6,7-Dimethyl-8-(D-ribityl)lumazine => Riboflavin. 2 6,7-Dimethyl-8-(D-ribityl)lumazine <=> Riboflavin + 5-Amino-6-(1-D-ribitylamino)uracil (R00066, EC 2.5.1.9). Catalysed by riboflavin synthase: G9X63_07890.
(8) Riboflavin => FMN. Reaction R00549. No gene is listed for this step.
(9) FMN => FAD. Reaction R00161. No gene is listed for this step.

Reaction sequence 8:
(1) L-Glutamine => Carbamoyl phosphate. 2 ATP + L-Glutamine + HCO3- + H2O <=> 2 ADP + Orthophosphate + L-Glutamate + Carbamoyl phosphate (R00575, EC 6.3.5.5). Catalysed by carbamoyl-phosphate synthase large subunit: carB (G9X63_01660); carbamoyl-phosphate synthase small subunit: carA (G9X63_06235).
(2) Carbamoyl phosphate => N-Carbamoyl-L-aspartate. Carbamoyl phosphate + L-Aspartate <=> Orthophosphate + N-Carbamoyl-L-aspartate (R01397, EC 2.1.3.2). Catalysed by aspartate carbamoyltransferase catalytic subunit: G9X63_09315.
(3) N-Carbamoyl-L-aspartate => (S)-Dihydroorotate. (S)-Dihydroorotate + H2O <=> N-Carbamoyl-L-aspartate (R01993, EC 3.5.2.3). Catalysed by dihydroorotase: G9X63_04815, G9X63_06410.
(4) (S)-Dihydroorotate => Orotate. (S)-Dihydroorotate + Quinone <=> Orotate + Hydroquinone (R01868, EC 1.3.5.2). Catalysed by dihydroorotate dehydrogenase: G9X63_03730.
(5) Orotate + 5-Phospho-alpha-D-ribose 1-diphosphate => Orotidine 5'-phosphate. Orotidine 5'-phosphate + Diphosphate <=> Orotate + 5-Phospho-alpha-D-ribose 1-diphosphate (R01870, EC 2.4.2.10). Catalysed by orotate phosphoribosyltransferase: G9X63_00070.
(6) Orotidine 5'-phosphate => UMP. Orotidine 5'-phosphate <=> UMP + CO2 (R00965, EC 4.1.1.23). Catalysed by orotidine-5'-phosphate decarboxylase: pyrF (G9X63_09330).

Reaction sequence 9 (genes listed for only part of it):
(1) L-Valine <=> 3-Methyl-2-oxobutanoic acid. L-Valine + 2-Oxoglutarate <=> 3-Methyl-2-oxobutanoic acid + L-Glutamate (R01214, EC 2.6.1.42). Catalysed by branched-chain amino acid aminotransferase: G9X63_00940.
(2) 3-Methyl-2-oxobutanoic acid => 2-Dehydropantoate. 5,10-Methylenetetrahydrofolate + 3-Methyl-2-oxobutanoic acid + H2O <=> Tetrahydrofolate + 2-Dehydropantoate (R01226, EC 2.1.2.11). Catalysed by 3-methyl-2-oxobutanoate hydroxymethyltransferase: panB (G9X63_04935).
(3) 2-Dehydropantoate => (R)-Pantoate. Reaction R02472. No gene is listed for this step.
(4) New starting compound: L-Aspartate => beta-Alanine. L-Aspartate <=> beta-Alanine + CO2 (R00489, EC 4.1.1.11). Catalysed by aspartate 1-decarboxylase: G9X63_04940.
(5) (R)-Pantoate + beta-Alanine => Pantothenate. ATP + (R)-Pantoate + beta-Alanine <=> AMP + Diphosphate + Pantothenate (R02473, EC 6.3.2.1). Catalysed by pantoate--beta-alanine ligase: panC (G9X63_04930).

Reaction sequence 10 (genes listed for only part of it):
(1) GTP => (8S)-3',8-Cyclo-7,8-dihydroguanosine 5'-triphosphate. GTP + S-Adenosyl-L-methionine + Reduced acceptor <=> (8S)-3',8-Cyclo-7,8-dihydroguanosine 5'-triphosphate + 5'-Deoxyadenosine + L-Methionine + Acceptor (R09394, EC 4.1.99.22). Catalysed by GTP 3',8-cyclase: moaA (G9X63_07065).
(2) (8S)-3',8-Cyclo-7,8-dihydroguanosine 5'-triphosphate => Precursor Z. (8S)-3',8-Cyclo-7,8-dihydroguanosine 5'-triphosphate + H2O <=> Precursor Z + Diphosphate (R11372, EC 4.6.1.17). Catalysed by cyclic pyranopterin monophosphate synthase: moaC (G9X63_08410).
(3) Precursor Z => Molybdopterin. Precursor Z + 2 Thiocarboxy-[sulfur-carrier protein] <=> Molybdopterin + 2 Sulfur-carrier protein (R09395, EC 2.8.1.12). Catalysed by molybdopterin synthase catalytic subunit: G9X63_01650.
(4) Molybdopterin => Adenylated molybdopterin. ATP + Molybdopterin <=> Diphosphate + Adenylated molybdopterin (R09726, EC 2.7.7.75). Catalysed by molybdopterin adenylyltransferase: mog (G9X63_03645).
(5) Adenylated molybdopterin => Molybdoenzyme molybdenum cofactor. Reaction R09735. No gene is listed for this step.

Reaction sequence 11 (genes listed for only part of it):
(1) Tetrahydrofolate => 5,10-Methylenetetrahydrofolate. 5,10-Methylenetetrahydrofolate + Glycine + H2O <=> Tetrahydrofolate + L-Serine (R00945, EC 2.1.2.1). Catalysed by glycine hydroxymethyltransferase: G9X63_01370.
(2) 5,10-Methylenetetrahydrofolate <=> 5,10-Methenyltetrahydrofolate. 5,10-Methylenetetrahydrofolate + NADP+ <=> 5,10-Methenyltetrahydrofolate + NADPH (R01220, EC 1.5.1.5). Catalysed by methylenetetrahydrofolate dehydrogenase (NADP+) / methenyltetrahydrofolate cyclohydrolase: G9X63_09980.
(3) 5,10-Methenyltetrahydrofolate <=> 10-Formyltetrahydrofolate. 5,10-Methenyltetrahydrofolate + H2O <=> 10-Formyltetrahydrofolate + H+ (R01655, EC 3.5.4.9). Catalysed by methylenetetrahydrofolate dehydrogenase (NADP+) / methenyltetrahydrofolate cyclohydrolase: G9X63_09980.
(4) 10-Formyltetrahydrofolate => Tetrahydrofolate. Reaction R00943. No gene is listed for this step.

Further reactions:
* Uroporphyrinogen III => Precorrin 2. 2 S-Adenosyl-L-methionine + Uroporphyrinogen III <=> 2 S-Adenosyl-L-homocysteine + Precorrin 2 (R03194, EC 2.1.1.107). Catalysed by uroporphyrin-III C-methyltransferase: cobA (G9X63_07080).
* 2-Succinylbenzoyl-CoA => 1,4-Dihydroxy-2-naphthoyl-CoA. 2-Succinylbenzoyl-CoA <=> 1,4-Dihydroxy-2-naphthoyl-CoA + H2O (R07263, EC 4.1.3.36). Catalysed by naphthoate synthase: menB (G9X63_10000).
* 1,4-Dihydroxy-2-naphthoyl-CoA => 1,4-Dihydroxy-2-naphthoate. 1,4-Dihydroxy-2-naphthoyl-CoA + H2O <=> 1,4-Dihydroxy-2-naphthoate + CoA (R07262, EC 3.1.2.28). Catalysed by 1,4-dihydroxy-2-naphthoyl-CoA hydrolase: G9X63_01430.
* Malonyl-[acp] methyl ester => 3-Ketoglutaryl-[acp] methyl ester. Malonyl-[acp] methyl ester + Malonyl-[acyl-carrier protein] <=> 3-Ketoglutaryl-[acp] methyl ester + CO2 + Acyl-carrier protein (R10115, EC 2.3.1.179). Catalysed by 3-oxoacyl-[acyl-carrier-protein] synthase II: fabF (G9X63_03520).
* 3-Ketoglutaryl-[acp] methyl ester => 3-Hydroxyglutaryl-[acp] methyl ester. 3-Ketoglutaryl-[acp] methyl ester + NADPH + H+ <=> 3-Hydroxyglutaryl-[acp] methyl ester + NADP+ (R10116, EC 1.1.1.100). Catalysed by 3-oxoacyl-[acyl-carrier protein] reductase: G9X63_04265, fabG (G9X63_10725).
* Glutaryl-[acp] methyl ester => 3-Ketopimeloyl-[acp] methyl ester. Glutaryl-[acp] methyl ester + Malonyl-[acyl-carrier protein] <=> 3-Ketopimeloyl-[acp] methyl ester + CO2 + Acyl-carrier protein (R10119, EC 2.3.1.179). Catalysed by 3-oxoacyl-[acyl-carrier-protein] synthase II: fabF.
* 3-Ketopimeloyl-[acp] methyl ester => 3-Hydroxypimeloyl-[acp] methyl ester. 3-Ketopimeloyl-[acp] methyl ester + NADPH + H+ <=> 3-Hydroxypimeloyl-[acp] methyl ester + NADP+ (R10120, EC 1.1.1.100). Catalysed by 3-oxoacyl-[acyl-carrier protein] reductase: G9X63_04265, fabG.
* Thiamin monophosphate => Thiamin diphosphate. ATP + Thiamin monophosphate <=> ADP + Thiamin diphosphate (R00617, EC 2.7.4.16). Catalysed by thiamine-monophosphate kinase: thiL (G9X63_06260).
* 1,4-Dihydroxy-2-naphthoate + all-trans-Polyprenyl diphosphate => Demethylmenaquinol. all-trans-Polyprenyl diphosphate + 1,4-Dihydroxy-2-naphthoate <=> Demethylmenaquinol + Diphosphate + CO2 (R10757, EC 2.5.1.74). Catalysed by 1,4-dihydroxy-2-naphthoate polyprenyltransferase: menA (G9X63_09120).
* Demethylmenaquinol => Menaquinol. Demethylmenaquinol + S-Adenosyl-L-methionine <=> Menaquinol + S-Adenosyl-L-homocysteine (R09736, EC 2.1.1.163). Catalysed by demethylmenaquinone methyltransferase / 2-methoxy-6-polyprenyl-1,4-benzoquinol methylase: ubiE (G9X63_07855).
* 2-Methoxy-6-all-trans-polyprenyl-1,4-benzoquinol => 5-Methoxy-2-methyl-3-(all-trans-polyprenyl)benzene-1,4-diol. S-Adenosyl-L-methionine + 2-Methoxy-6-all-trans-polyprenyl-1,4-benzoquinol <=> S-Adenosyl-L-homocysteine + 5-Methoxy-2-methyl-3-(all-trans-polyprenyl)benzene-1,4-diol (R09737, EC 2.1.1.201). Catalysed by demethylmenaquinone methyltransferase / 2-methoxy-6-polyprenyl-1,4-benzoquinol methylase: ubiE.
* Cob(II)yrinate a,c diamide => Adenosyl cobyrinate a,c diamide. 2 ATP + 2 Cob(II)yrinate a,c diamide + [Reduced NADPH---hemoprotein reductase] <=> 2 Triphosphate + 2 Adenosyl cobyrinate a,c diamide + [Oxidized NADPH---hemoprotein reductase] (R12184, EC 2.5.1.17). Catalysed by cob(I)alamin adenosyltransferase: G9X63_00945.
* Coproporphyrin III => Fe-coproporphyrin III. Fe-coproporphyrin III + 2 H+ <=> Coproporphyrin III + Fe2+ (R11329, EC 4.99.1.9). Catalysed by protoporphyrin/coproporphyrin ferrochelatase: hemH.
* 6-(Hydroxymethyl)-7,8-dihydropterin => Dihydropteroate. 6-(Hydroxymethyl)-7,8-dihydropterin + 4-Aminobenzoate <=> Dihydropteroate + H2O (R03066, EC 2.5.1.15). Catalysed by dihydropteroate synthase: folP (G9X63_03635).
* 6-Hydroxymethyl-7,8-dihydropterin diphosphate => Dihydropteroate. 6-Hydroxymethyl-7,8-dihydropterin diphosphate + 4-Aminobenzoate <=> Diphosphate + Dihydropteroate (R03067, EC 2.5.1.15). Catalysed by dihydropteroate synthase: folP.
* Dihydropteroate => Dihydrofolate. ATP + Dihydropteroate + L-Glutamate <=> ADP + Orthophosphate + Dihydrofolate (R02237, EC 6.3.2.12, 6.3.2.17). Catalysed by dihydrofolate synthase / folylpolyglutamate synthase: G9X63_09480.
* Dihydrofolate <=> Tetrahydrofolate. Tetrahydrofolate + NAD+ <=> Dihydrofolate + NADH + H+ (R00936, EC 1.5.1.3). Catalysed by dihydrofolate reductase: G9X63_01655.
* Dihydrofolate <=> Tetrahydrofolate. Tetrahydrofolate + NADP+ <=> Dihydrofolate + NADPH + H+ (R00939, EC 1.5.1.3). Catalysed by dihydrofolate reductase: G9X63_01655.
* UDP-glucose => UDP-glucuronate. UDP-glucose + H2O + 2 NAD+ <=> UDP-glucuronate + 2 NADH + 2 H+ (R00286, EC 1.1.1.22). Catalysed by UDPglucose 6-dehydrogenase: G9X63_04155, G9X63_09095.
* L-Gulonate => L-Gulono-1,4-lactone. L-Gulono-1,4-lactone + H2O <=> L-Gulonate (R02933, EC 3.1.1.17). Catalysed by gluconolactonase: G9X63_02300.
* 2-Oxo-3-hydroxy-4-phosphobutanoate <=> O-Phospho-4-hydroxy-L-threonine. O-Phospho-4-hydroxy-L-threonine + 2-Oxoglutarate <=> 2-Oxo-3-hydroxy-4-phosphobutanoate + L-Glutamate (R05085, EC 2.6.1.52). Catalysed by phosphoserine aminotransferase: G9X63_02185, serC (G9X63_04570).
* 3-Amino-2-oxopropyl phosphate => Pyridoxine phosphate. 3-Amino-2-oxopropyl phosphate + 1-Deoxy-D-xylulose 5-phosphate <=> Pyridoxine phosphate + Orthophosphate + 2 H2O (R05838, EC 2.6.99.2). Catalysed by pyridoxine 5-phosphate synthase: G9X63_07285.
* Pyridoxine phosphate => Pyridoxal phosphate. Pyridoxine phosphate + Oxygen <=> Hydrogen peroxide + Pyridoxal phosphate (R00278, EC 1.4.3.5). Catalysed by pyridoxamine 5'-phosphate oxidase: pdxH (G9X63_00540).
* D-4'-Phosphopantothenate => (R)-4'-Phosphopantothenoyl-L-cysteine. CTP + D-4'-Phosphopantothenate + L-Cysteine <=> CMP + Diphosphate + (R)-4'-Phosphopantothenoyl-L-cysteine (R04231, EC 6.3.2.5). Catalysed by phosphopantothenoylcysteine decarboxylase / phosphopantothenate---cysteine ligase: coaBC (G9X63_04925).
* (R)-4'-Phosphopantothenoyl-L-cysteine => Pantetheine 4'-phosphate. (R)-4'-Phosphopantothenoyl-L-cysteine <=> Pantetheine 4'-phosphate + CO2 (R03269, EC 4.1.1.36). Catalysed by phosphopantothenoylcysteine decarboxylase / phosphopantothenate---cysteine ligase: coaBC.
* Pantetheine 4'-phosphate => Dephospho-CoA. ATP + Pantetheine 4'-phosphate <=> Diphosphate + Dephospho-CoA (R03035, EC 2.7.7.3). Catalysed by pantetheine-phosphate adenylyltransferase: coaD (G9X63_00060).
* Thiamine => Thiamin diphosphate. ATP + Thiamine <=> AMP + Thiamin diphosphate (R00619, EC 2.7.6.2). Catalysed by thiamine pyrophosphokinase: G9X63_08415.
* Phosphoenolpyruvate => (2R)-O-Phospho-3-sulfolactate. (2R)-O-Phospho-3-sulfolactate <=> Sulfite + Phosphoenolpyruvate (R07476, EC 4.4.1.19). Catalysed by phosphosulfolactate synthase: G9X63_01495.
* 3-Aminopropanal => beta-Alanine. 3-Aminopropanal + NAD+ + H2O <=> beta-Alanine + NADH + H+ (R00904, EC 1.2.1.3). Catalysed by aldehyde dehydrogenase (NAD+): G9X63_10020.
* 8-Amino-7-(carboxyamino)nonanoate => Dethiobiotin. 8-Amino-7-(carboxyamino)nonanoate + ATP <=> Dethiobiotin + ADP + Orthophosphate (R12934, EC 6.3.3.3). Catalysed by dethiobiotin synthetase: bioD.
* 7,8-Dihydroneopterin 3'-triphosphate => 7,8-Dihydroneopterin. 7,8-Dihydroneopterin 3'-triphosphate + 3 H2O <=> 7,8-Dihydroneopterin + 3 Orthophosphate (R04620, EC 3.1.3.1). Catalysed by alkaline phosphatase D: G9X63_00425.
* Chorismate => 4-Amino-4-deoxychorismate. Chorismate + L-Glutamine <=> 4-Amino-4-deoxychorismate + L-Glutamate (R01716, EC 2.6.1.85). Catalysed by para-aminobenzoate synthetase component I: G9X63_00090.
* Heme => Heme O. Heme + H2O + trans,trans-Farnesyl diphosphate <=> Heme O + Diphosphate (R07411, EC 2.5.1.141). Catalysed by heme o synthase: cyoE (G9X63_01130).
* GTP => 7,8-Dihydroneopterin 3'-triphosphate. GTP + H2O <=> 7,8-Dihydroneopterin 3'-triphosphate + Formate (R00424, EC 3.5.4.16). Catalysed by GTP cyclohydrolase IA: folE (G9X63_09815).
* 7,8-Dihydroneopterin 3'-triphosphate => 6-Pyruvoyltetrahydropterin. 7,8-Dihydroneopterin 3'-triphosphate <=> 6-Pyruvoyltetrahydropterin + Triphosphate (R04286, EC 4.2.3.12). Catalysed by 6-pyruvoyltetrahydropterin/6-carboxytetrahydropterin synthase: G9X63_09820, G9X63_10635.
* NAD+ => NADP+. ATP + NAD+ <=> ADP + NADP+ (R00104, EC 2.7.1.23). Catalysed by NAD+ kinase: G9X63_08000.
* Dihydrofolate <=> Folate. Dihydrofolate + NAD+ <=> Folate + NADH + H+ (R02235, EC 1.5.1.3). Catalysed by dihydrofolate reductase: G9X63_01655.
* Folate => Tetrahydrofolate. Tetrahydrofolate + 2 NAD+ <=> Folate + 2 NADH + 2 H+ (R00937, EC 1.5.1.3). Catalysed by dihydrofolate reductase: G9X63_01655.
* Tetrahydrofolate <=> THF-L-glutamate. ATP + Tetrahydrofolate + L-Glutamate <=> ADP + Orthophosphate + THF-L-glutamate (R00942, EC 6.3.2.17). Catalysed by dihydrofolate synthase / folylpolyglutamate synthase: G9X63_09480.
* Folate => Tetrahydrofolate. Tetrahydrofolate + 2 NADP+ <=> Folate + 2 NADPH + 2 H+ (R00940, EC 1.5.1.3). Catalysed by dihydrofolate reductase: G9X63_01655.
* Dihydrofolate <=> Folate. Dihydrofolate + NADP+ <=> Folate + NADPH + H+ (R02236, EC 1.5.1.3). Catalysed by dihydrofolate reductase: G9X63_01655.
* Enzyme N6-(dihydrolipoyl)lysine <=> Enzyme N6-(lipoyl)lysine. Enzyme N6-(dihydrolipoyl)lysine + NAD+ <=> Enzyme N6-(lipoyl)lysine + NADH + H+ (R07618, EC 1.8.1.4). Catalysed by dihydrolipoyl dehydrogenase: lpdA (G9X63_07230), lpdA (G9X63_08650).
* L-Methionine => S-Adenosyl-L-methionine. Orthophosphate + Diphosphate + S-Adenosyl-L-methionine <=> ATP + L-Methionine + H2O (R00177, EC 2.5.1.6). Catalysed by S-adenosylmethionine synthetase: G9X63_00835.
* Cob(I)alamin => Cobamide coenzyme. ATP + Cob(I)alamin <=> Triphosphate + Cobamide coenzyme (R01492, EC 2.5.1.17). Catalysed by cob(I)alamin adenosyltransferase: G9X63_00945.
* L-Cysteine => [Enzyme]-S-sulfanylcysteine. [Enzyme]-cysteine + L-Cysteine <=> [Enzyme]-S-sulfanylcysteine + L-Alanine (R07460, EC 2.8.1.7). Catalysed by cysteine desulfurase: G9X63_03190, G9X63_03600, G9X63_10050.
* 7,8-Dihydrobiopterin => Tetrahydrobiopterin. Tetrahydrobiopterin + NADP+ <=> 7,8-Dihydrobiopterin + NADPH + H+ (R11765, EC 1.5.1.3). Catalysed by dihydrofolate reductase: G9X63_01655.
* THF-polyglutamate <=> THF-polyglutamate. ATP + THF-polyglutamate(n) + L-Glutamate <=> ADP + Orthophosphate + THF-polyglutamate(n+1) (R04241, EC 6.3.2.17). Catalysed by dihydrofolate synthase / folylpolyglutamate synthase: G9X63_09480.

Other genes on the map:
* folK (G9X63_01705): 2-amino-4-hydroxy-6-hydroxymethyldihydropteridine diphosphokinase [K00950; EC 2.7.6.3]

Name of this pathway: Biosynthesis of cofactors - Aquirufa antheringensis
KEGG pathway aanh01240
Class: Pathway map

Modules complete in this genome:
* Adenine ribonucleotide biosynthesis, IMP => ADP,ATP (M00049)
* Pyrimidine ribonucleotide biosynthesis, UMP => UDP/UTP,CDP/CTP (M00052)
* NAD biosynthesis, aspartate => quinolinate => NAD (M00115)
* Heme biosynthesis, plants and bacteria, glutamate => heme (M00121)
* Biotin biosynthesis, pimeloyl-ACP/CoA => biotin (M00123)
* Lipoic acid biosynthesis, plants and bacteria, octanoyl-ACP => dihydrolipoyl-E2/H (M00881)
